# Nucleotide metabolism - Arthrobacter zhangbolii
KEGG pathway azh01232
Organism: Arthrobacter zhangbolii (Prokaryotes > Bacteria > Actinomycetota > Arthrobacter)
Genes are placed on KEGG's reference pathway by orthology. The organism may not use every step.
Only part of this genome's gene assignments is listed here.
Class: Pathway map

Deoxyribonucleotide biosynthesis, ADP/GDP/CDP/UDP => dATP/dGTP/dCTP/dUTP (module M00053, complete in this genome)
Step 1: ADP => dADP. dADP + Thioredoxin disulfide + H2O <=> Thioredoxin + ADP (R02017, EC 1.17.4.1). Catalysed by ribonucleoside-diphosphate reductase alpha chain: nrdE (MUK71_09805); ribonucleoside-diphosphate reductase beta chain: nrdF (MUK71_09800).
Step 2: dADP <=> dATP. ATP + dADP <=> ADP + dATP (R01137, EC 2.7.4.6). Catalysed by nucleoside-diphosphate kinase: ndk (MUK71_09960).
Step 3: New starting compound: GDP => dGDP. dGDP + Thioredoxin disulfide + H2O <=> GDP + Thioredoxin (R02019, EC 1.17.4.1). Catalysed by ribonucleoside-diphosphate reductase alpha chain: nrdE; ribonucleoside-diphosphate reductase beta chain: nrdF.
Step 4: dGDP <=> dGTP. ATP + dGDP <=> ADP + dGTP (R01857, EC 2.7.4.6). Catalysed by nucleoside-diphosphate kinase: ndk.
Step 5: New starting compound: CDP => dCDP. dCDP + Thioredoxin disulfide + H2O <=> Thioredoxin + CDP (R02024, EC 1.17.4.1). Catalysed by ribonucleoside-diphosphate reductase alpha chain: nrdE; ribonucleoside-diphosphate reductase beta chain: nrdF.
Step 6: dCDP <=> dCTP. ATP + dCDP <=> ADP + dCTP (R02326, EC 2.7.4.6). Catalysed by nucleoside-diphosphate kinase: ndk.
Step 7: New starting compound: UDP <=> dUDP. dUDP + Thioredoxin disulfide + H2O <=> Thioredoxin + UDP (R02018, EC 1.17.4.1). Catalysed by ribonucleoside-diphosphate reductase alpha chain: nrdE; ribonucleoside-diphosphate reductase beta chain: nrdF.
Step 8: dUDP <=> dUTP. ATP + dUDP <=> ADP + dUTP (R02331, EC 2.7.4.6). Catalysed by nucleoside-diphosphate kinase: ndk.

Pyrimidine ribonucleotide biosynthesis, UMP => UDP/UTP,CDP/CTP (module M00052, complete in this genome)
Step 1: UMP <=> UDP. ATP + UMP <=> ADP + UDP (R00158, EC 2.7.4.22). Catalysed by uridylate kinase: pyrH (MUK71_05720).
Step 2: UDP <=> UTP. ATP + UDP <=> ADP + UTP (R00156, EC 2.7.4.6). Catalysed by nucleoside-diphosphate kinase: ndk.
Step 3: UTP => CTP. ATP + UTP + Ammonia <=> ADP + Orthophosphate + CTP (R00571, EC 6.3.4.2). Catalysed by CTP synthase: MUK71_06375. Alternatively: ATP + UTP + L-Glutamine + H2O <=> ADP + Orthophosphate + CTP + L-Glutamate (R00573, EC 6.3.4.2). Catalysed by CTP synthase: MUK71_06375.
Step 4: CTP <=> CDP. ATP + CDP <=> ADP + CTP (R00570, EC 2.7.4.6). Catalysed by nucleoside-diphosphate kinase: ndk.

Pyrimidine deoxyribonucleotide biosynthesis, UDP => dTTP (module M00938, complete in this genome)
Step 1: UDP <=> dUDP. Reaction R02018 (nrdE, nrdF), as in step 7 of module M00053.
Step 2: dUDP <=> dUTP. Reaction R02331 (ndk), as in step 8 of module M00053.
Step 3: dUTP => dUMP. dUTP + H2O <=> dUMP + Diphosphate (R02100, EC 3.6.1.23). Catalysed by dUTP diphosphatase: dut (MUK71_07055).
Step 4: dUMP => dTMP. Reaction R02101 or R06613.
Step 5: dTMP => dTDP. ATP + dTMP <=> ADP + dTDP (R02094, EC 2.7.4.9). Catalysed by dTMP kinase: tmk (MUK71_02450).
Step 6: dTDP <=> dTTP. ATP + dTDP <=> ADP + dTTP (R02093, EC 2.7.4.6). Catalysed by nucleoside-diphosphate kinase: ndk.

Adenine ribonucleotide biosynthesis, IMP => ADP,ATP (module M00049, complete in this genome)
Step 1: IMP => N6-(1,2-Dicarboxyethyl)-AMP. GTP + IMP + L-Aspartate <=> GDP + Orthophosphate + N6-(1,2-Dicarboxyethyl)-AMP (R01135, EC 6.3.4.4). Catalysed by adenylosuccinate synthase: MUK71_00890.
Step 2: N6-(1,2-Dicarboxyethyl)-AMP => AMP. N6-(1,2-Dicarboxyethyl)-AMP <=> Fumarate + AMP (R01083, EC 4.3.2.2). Catalysed by adenylosuccinate lyase: purB (MUK71_15575).
Step 3: AMP <=> ADP. ATP + AMP <=> 2 ADP (R00127, EC 2.7.4.3). Catalysed by adenylate kinase: MUK71_12620.
Step 4: ADP <=> ATP. ATP + NDP <=> ADP + Nucleoside triphosphate (R00331, EC 2.7.4.6). Catalysed by nucleoside-diphosphate kinase: ndk.

Guanine ribonucleotide biosynthesis, IMP => GDP,GTP (module M00050, partly present)
Step 1: IMP => Xanthosine 5'-phosphate. IMP + NAD+ + H2O <=> Xanthosine 5'-phosphate + NADH + H+ (R01130, EC 1.1.1.205). Catalysed by IMP dehydrogenase: MUK71_12370, guaB (MUK71_12375).
Step 2: Xanthosine 5'-phosphate => GMP. Reaction R01230 or R01231.
Step 3: GMP <=> GDP. ATP + GMP <=> ADP + GDP (R00332, EC 2.7.4.8). Catalysed by guanylate kinase: gmk (MUK71_09285).
Step 4: GDP <=> GTP. ATP + GDP <=> ADP + GTP (R00330, EC 2.7.4.6). Catalysed by nucleoside-diphosphate kinase: ndk.

Further reactions
- Adenosine => Inosine. Adenosine + H2O <=> Inosine + Ammonia (R01560, EC 3.5.4.4). Catalysed by purine-nucleoside/S-methyl-5'-thioadenosine phosphorylase / adenosine deaminase: pgeF (MUK71_06660).
- Inosine <=> Hypoxanthine. Inosine + Orthophosphate <=> Hypoxanthine + alpha-D-Ribose 1-phosphate (R01863, EC 2.4.2.1). Catalysed by purine-nucleoside/S-methyl-5'-thioadenosine phosphorylase / adenosine deaminase: pgeF.
- Hypoxanthine => Xanthine. Hypoxanthine + NAD+ + H2O <=> Xanthine + NADH + H+ (R01768, EC 1.17.1.4). Catalysed by xanthine dehydrogenase YagR molybdenum-binding subunit: MUK71_15625; xanthine dehydrogenase YagT iron-sulfur-binding subunit: MUK71_15615.
- Guanosine <=> Guanine. Guanosine + Orthophosphate <=> Guanine + alpha-D-Ribose 1-phosphate (R02147, EC 2.4.2.1). Catalysed by purine-nucleoside/S-methyl-5'-thioadenosine phosphorylase / adenosine deaminase: pgeF.
- Adenine <=> AMP. AMP + Diphosphate <=> Adenine + 5-Phospho-alpha-D-ribose 1-diphosphate (R00190, EC 2.4.2.7). Catalysed by adenine phosphoribosyltransferase: MUK71_06310.
- Hypoxanthine => IMP. IMP + Diphosphate <=> Hypoxanthine + 5-Phospho-alpha-D-ribose 1-diphosphate (R01132, EC 2.4.2.8). Catalysed by hypoxanthine phosphoribosyltransferase: hpt (MUK71_00455).
- Guanine => GMP. GMP + Diphosphate <=> Guanine + 5-Phospho-alpha-D-ribose 1-diphosphate (R01229, EC 2.4.2.8). Catalysed by hypoxanthine phosphoribosyltransferase: hpt.
- dGMP <=> dGDP. ATP + dGMP <=> ADP + dGDP (R02090, EC 2.7.4.8). Catalysed by guanylate kinase: gmk.
- Uracil => UMP. UMP + Diphosphate <=> Uracil + 5-Phospho-alpha-D-ribose 1-diphosphate (R00966, EC 2.4.2.9). Catalysed by uracil phosphoribosyltransferase: upp (MUK71_02025); pyrimidine operon attenuation protein / uracil phosphoribosyltransferase: pyrR (MUK71_09325).
- Uridine => Uracil. Uridine + H2O <=> Uracil + D-Ribose (R01080, EC 3.2.2.3). Catalysed by inosine/uridine nucleosidase: MUK71_02660.
- CMP <=> CDP. ATP + CMP <=> ADP + CDP (R00512, EC 2.7.4.25). Catalysed by CMP/dCMP kinase: cmk (MUK71_06465).
- dUMP => dUDP. ATP + dUMP <=> ADP + dUDP (R02098, EC 2.7.4.9). Catalysed by dTMP kinase: tmk.
- Deoxyuridine => dUMP. ATP + Deoxyuridine <=> ADP + dUMP (R02099, EC 2.7.1.21). Catalysed by thymidine kinase: MUK71_07035.
- dCMP <=> dCDP. ATP + dCMP <=> ADP + dCDP (R01665, EC 2.7.4.25). Catalysed by CMP/dCMP kinase: cmk.
- dCTP => dUTP. dCTP + H2O <=> dUTP + Ammonia (R02325, EC 3.5.4.13). Catalysed by dCTP deaminase: dcd (MUK71_14140).
- Thymidine => dTMP. ATP + Thymidine <=> ADP + dTMP (R01567, EC 2.7.1.21). Catalysed by thymidine kinase: MUK71_07035.
- Inosine => Hypoxanthine. Inosine + H2O <=> Hypoxanthine + D-Ribose (R01770, EC 3.2.2.2). Catalysed by inosine/uridine nucleosidase: MUK71_02660.
- Adenosine <=> Adenine. Adenosine + Orthophosphate <=> Adenine + alpha-D-Ribose 1-phosphate (R01561, EC 2.4.2.1). Catalysed by purine-nucleoside/S-methyl-5'-thioadenosine phosphorylase / adenosine deaminase: pgeF.
- Xanthine => Xanthosine 5'-phosphate. Xanthosine 5'-phosphate + Diphosphate <=> Xanthine + 5-Phospho-alpha-D-ribose 1-diphosphate (R02142, EC 2.4.2.8). Catalysed by hypoxanthine phosphoribosyltransferase: hpt.
- XTP => Xanthosine 5'-phosphate. XTP + H2O <=> Xanthosine 5'-phosphate + Diphosphate (R02720, EC 3.6.1.66). Catalysed by XTP/dITP diphosphohydrolase: rdgB (MUK71_10985).
- dIDP <=> dITP. ATP + dIDP <=> ADP + dITP (R03530, EC 2.7.4.6). Catalysed by nucleoside-diphosphate kinase: ndk.
- dITP => 2'-Deoxyinosine 5'-phosphate. dITP + H2O <=> 2'-Deoxyinosine 5'-phosphate + Diphosphate (R03531, EC 3.6.1.66). Catalysed by XTP/dITP diphosphohydrolase: rdgB.
- IDP <=> ITP. ATP + IDP <=> ADP + ITP (R00722, EC 2.7.4.6). Catalysed by nucleoside-diphosphate kinase: ndk.
- dAMP <=> dADP. ATP + dAMP <=> ADP + dADP (R01547, EC 2.7.4.3). Catalysed by adenylate kinase: MUK71_12620.

Modules complete in this genome
- Adenine ribonucleotide biosynthesis, IMP => ADP,ATP (M00049)
- Pyrimidine ribonucleotide biosynthesis, UMP => UDP/UTP,CDP/CTP (M00052)
- Deoxyribonucleotide biosynthesis, ADP/GDP/CDP/UDP => dATP/dGTP/dCTP/dUTP (M00053)
- Pyrimidine deoxyribonucleotide biosynthesis, UDP => dTTP (M00938)
